Ubiquinone and other terpenoid-quinone biosynthesis in Streptococcus pneumoniae GA56113
Subsystem of AGORA2 Streptococcus pneumoniae GA56113, a genome-scale metabolic model of Streptococcus pneumoniae GA56113, version 2.01. It holds 21 reactions and 1 gene.

- 2-Octaprenyl-3-methyl-6-methoxy-1,4-benzoquinone + NADPH + O2 → H2O + NADP+ + 2-Octaprenyl-3-methyl-5-hydroxy-6-methoxy-1,4-benzoquinone in the cytosol. oxidoreductase (EC 1.14.13.-), no gene assigned.
- S-Adenosyl-L-methionine + 2-Octaprenyl-3-methyl-5-hydroxy-6-methoxy-1,4-benzoquinone ⇌ S-Adenosyl-L-homocysteine + Ubiquinone-8 in the cytosol. 3-demethylubiquinone-9 3-o-methyltransferase (EC 2.1.1.64), no gene assigned.
- S-Adenosyl-L-homocysteine + H+ + Menaquinone 7 → 2-Demethylmenaquinone 7 + S-Adenosyl-L-methionine in the cytosol. S-adenosylmethione:2-demthylmenaquinone methyltransferase (menaquinone 7), reversed (EC 2.1.1.163), no gene assigned.
- 2-Demethylmenaquinone 7 + CO2 + NADH + Diphosphate → 1,4-Dihydroxy-2-naphthoate + all-trans-Heptaprenyl diphosphate + NAD+ in the cytosol. 1,4-dihydroxy-2-naphthoate polyprenyltransferase (EC 2.5.1.74), no gene assigned.
- 1,4-Dihydroxy-2-naphthoate + H+ + all-trans-Octaprenyl diphosphate → 2-Demethylmenaquinol 8 + CO2 + Diphosphate in the cytosol. 1,4-dihydroxy-2-naphthoate octaprenyltransferase (EC 2.5.1.74), no gene assigned.
- 2-Demethylmenaquinone 8 + S-Adenosyl-L-methionine ⇌ S-Adenosyl-L-homocysteine + H+ + Menaquinone 8 in the cytosol. S-adenosylmethione:2-demthylmenaquinone methyltransferase (menaquinone 8), encoded by 1105116.3.1617.peg.
- 2-Octaprenyl-3-methyl-5-hydroxy-6-methoxy-1,4-benzoquinol + S-Adenosyl-L-methionine → S-Adenosyl-L-homocysteine + H+ + Ubiquinol-8 in the cytosol. 3-Dimethylubiquinonol 3-methyltransferase (EC 2.1.1.64), no gene assigned.
- 2-Octaprenyl-6-hydroxyphenol + S-Adenosyl-L-methionine → 2-Octaprenyl-6-methoxyphenol + S-Adenosyl-L-homocysteine + H+ in the cytosol. 2-octaprenyl-6-hydroxyphenol methylase (EC 2.1.1.222, 2.1.1.64), no gene assigned.
- 2-Octaprenyl-6-methoxyphenol + O2 → 2-Octaprenyl-6-methoxy-1,4-benzoquinone + H2O in the cytosol. 2-octaprenyl-6-methoxyphenol hydroxylase (EC 1.14.13.-), no gene assigned.
- 2-Octaprenyl-6-methoxyphenol + 2 ATP + 3 H2O + NAD+ → 2-Octaprenyl-6-methoxy-1,4-benzoquinol + 2 ADP + 3 H+ + NADH + 2 phosphate in the cytosol. 2-octaprenyl-6-methoxyphenol hydroxylase (anaerobic) (EC 1.14.13.-), no gene assigned.
- 2-Octaprenyl-6-methoxy-1,4-benzoquinol + S-Adenosyl-L-methionine → 2-Octaprenyl-3-methyl-6-methoxy- 1,4-benzoquinol + S-Adenosyl-L-homocysteine + H+ in the cytosol. 2-Octaprenyl-6-methoxy-benzoquinol methylase (EC 2.1.1.201), no gene assigned.
- 2-Octaprenyl-3-methyl-6-methoxy- 1,4-benzoquinol + 2 ATP + 3 H2O + NAD+ → 2-Octaprenyl-3-methyl-5-hydroxy-6-methoxy-1,4-benzoquinol + 2 ADP + 3 H+ + NADH + 2 phosphate in the cytosol. 2-Octaprenyl-3-methyl-6-methoxy-1,4-benzoquinol hydroxylase (anaerobic) (EC 1.14.13.-), no gene assigned.
- chorismate → 4-hydroxybenzoate + Pyruvate in the cytosol. Chorismate pyruvate lyase (EC 4.1.3.40), no gene assigned.
- 4-hydroxybenzoate + all-trans-Octaprenyl diphosphate → 3-Octaprenyl-4-hydroxybenzoate + Diphosphate in the cytosol. Hydroxybenzoate octaprenyltransferase (EC 2.5.1.39), no gene assigned.
- 3-Octaprenyl-4-hydroxybenzoate + H+ → 2-Octaprenylphenol + CO2 in the cytosol. Octaprenyl-hydroxybenzoate decarboxylase (EC 4.1.1.-), no gene assigned.
- 2-Octaprenylphenol + 2 ATP + 3 H2O + NAD+ → 2-Octaprenyl-6-hydroxyphenol + 2 ADP + 3 H+ + NADH + 2 phosphate in the cytosol. 2-Octaprenylphenol hydroxylase (anaerobic), no gene assigned.
- 2-Oxoglutarate + H+ + Isochorismate ⇌ 2-Succinyl-6-hydroxy-2,4-cyclohexadiene-1-carboxylate + CO2 + Pyruvate in the cytosol. 2 succinyl 6 hydroxy 2 4 cyclohexadiene 1 carboxylate synthase (EC 4.2.99.20, 2.2.1.9), no gene assigned.
- 2-Succinyl-6-hydroxy-2,4-cyclohexadiene-1-carboxylate → H2O + o-Succinylbenzoate in the cytosol. O-succinylbenzoate-CoA synthase (EC 4.2.1.-), no gene assigned.
- ATP + CoA + o-Succinylbenzoate → AMP + Diphosphate + O-Succinylbenzoyl-CoA in the cytosol. o-succinylbenzoate-CoA ligase (EC 6.2.1.26), no gene assigned.
- O-Succinylbenzoyl-CoA → CoA + 1,4-Dihydroxy-2-naphthoate in the cytosol. naphthoate synthase (EC 4.1.3.36), no gene assigned.
- chorismate ⇌ Isochorismate in the cytosol. isochorismate synthase (EC 5.4.99.6), no gene assigned.